EMBL GEMs Christensenella timonensis Marseille P2437: Alternate Carbon Metabolism
Organism: Christensenella timonensis Marseille P2437
75 reactions and 76 genes.
The model file names no subsystems; reactions are grouped by the subsystem or pathway that their identifiers have in BiGG, VMH, KEGG or MetaCyc, so a group may be only a fragment of its pathway.

- 5-Dehydro-D-gluconate + H+ + NADPH ⇌ D-Gluconate + NADP+ in the cytosol. 5-dehydro-D-gluconate reductase (EC 1.1.1.69), encoded by WP_082903446.1.
- ATP + D-Gluconate → 6-Phospho-D-gluconate + ADP + H+ in the cytosol. Gluconokinase (EC 2.7.1.12), no gene assigned.
- Methanol + NAD+ ⇌ Formaldehyde + H+ + NADH in the cytosol. Alcohol dehydrogenase (methanol) (EC 1.1.1.244), encoded by WP_066649157.1.
- D-Glyceraldehyde + H+ + NADH ⇌ Glycerol + NAD+ in the cytosol. Alcohol dehydrogenase (glycerol) (EC 1.1.1.72), encoded by WP_066645382.1 and WP_066646774.1.
- Glycerol + NAD+ → Dihydroxyacetone + H+ + NADH in the cytosol. Glycerol dehydrogenase (EC 1.1.1.6), encoded by WP_066649690.1.
- ATP + Glycerol → ADP + Glycerol 3-phosphate + H+ in the cytosol. Glycerol kinase (EC 2.7.1.30), encoded by WP_066646030.1.
- Glycerol 3-phosphate + NADP+ ⇌ Dihydroxyacetone phosphate + H+ + NADPH in the cytosol. Glycerol-3-phosphate dehydrogenase (NADP) (EC 1.1.1.94), no gene assigned.
- L-Fuculose 1-phosphate ⇌ Dihydroxyacetone phosphate + L-Lactaldehyde in the cytosol. L-fuculose 1-phosphate aldolase (EC 4.1.2.17), encoded by WP_066644626.1 or WP_066648359.1.
- D-Tagatose 1,6-biphosphate ⇌ Dihydroxyacetone phosphate + Glyceraldehyde 3-phosphate in the cytosol. Tagatose-bisphosphate aldolase (EC 4.1.2.40), no gene assigned.
- H2O + L-Lactaldehyde + NAD+ → 2 H+ + L-Lactate + NADH in the cytosol. Lactaldehyde dehydrogenase (EC 1.2.1.22), encoded by WP_066647163.1 or WP_066648705.1.
- H+ + L-Lactaldehyde + NADH ⇌ (S)-Propane-1,2-diol + NAD+ in the cytosol. Lacaldehyde reductase (S-propane-1,2-diol forming) (EC 1.1.1.77), encoded by WP_066649916.1.
- (S)-Propane-1,2-diol → H2O + Propanal in the cytosol. Propanediol dehydratase (EC 4.2.1.28), no gene assigned.
- NAD+ + Butanol ⇌ Butanal + H+ + NADH in the cytosol. Alcohol dehydrogenase (butanol) (EC 1.1.1, 1.1.1.-), encoded by WP_066648705.1.
- N-Acetyl-D-mannosamine + ATP → N-Acetyl-D-mannosamine 6-phosphate + ADP + H+ in the cytosol. N-acetyl-D-mannosamine kinase (EC 2.7.1.60), encoded by WP_066644777.1.
- N-Acetyl-D-mannosamine 6-phosphate ⇌ N-Acetyl-D-glucosamine 6-phosphate in the cytosol. N-acetylmannosamine 6-phosphate epimerase (EC 5.1.3.9), encoded by WP_066648659.1.
- N-Acetyl-D-glucosamine 6-phosphate + H2O → Acetate + D-Glucosamine 6-phosphate in the cytosol. N-acetylglucosamine-6-phosphate deacetylase (EC 3.5.1.25), no gene assigned.
- D-Glucosamine 6-phosphate + H2O → D-Fructose 6-phosphate + Ammonium in the cytosol. Glucosamine-6-phosphate deaminase (EC 3.5.99.6), encoded by WP_066645425.1.
- D-Mannose 6-phosphate ⇌ D-Fructose 6-phosphate in the cytosol. Mannose-6-phosphate isomerase (EC 5.3.1.8), encoded by WP_066646387.1 or WP_066648667.1.
- D Arabinose ⇌ D-Ribulose in the cytosol. L-fucose isomerase (EC 5.3.1.3), encoded by WP_066645078.1 or WP_066648083.1.
- L-Arabinose ⇌ L-Ribulose in the cytosol. L-arabinose isomerase (EC 5.3.1.4), no gene assigned.
- ATP + L-Ribulose → ADP + H+ + L-Ribulose 5-phosphate in the cytosol. L-ribulokinase (L-ribulose) (EC 2.7.1.16), encoded by WP_066645754.1 or WP_066649413.1.
- L-Ribulose 5-phosphate ⇌ D-Xylulose 5-phosphate in the cytosol. L-ribulose-phosphate 4-epimerase (EC 5.1.3.4), encoded by WP_066644523.1 or WP_066644613.1 or WP_066649410.1.
- H2O + Cyclic diguanosine monophosphate → H+ + 5-Phosphoguanylyl(3->5)guanosine in the cytosol. 3,5-cyclic-nucleotide phosphodiesterase, encoded by WP_066644563.1 or WP_066645008.1 or WP_066645281.1 or WP_066645486.1 or WP_066648876.1.
- Cytidine + H2O → Cytosine + D-Ribose in the cytosol. Cytidine hydrolase (EC 3.2.2.8), encoded by WP_066646699.1.
- ATP + D-Ribose → ADP + H+ + Alpha-D-Ribose 5-phosphate in the cytosol. Ribokinase (EC 2.7.1.15), encoded by WP_066644689.1 or WP_066646433.1 or WP_082903242.1.
- ATP + Deoxyribose → 2-Deoxy-D-ribose 5-phosphate + ADP + H+ in the cytosol. Deoxyribokinase (EC 2.7.1.15), encoded by WP_066644689.1.
- 2-Deoxy-D-ribose 5-phosphate → Acetaldehyde + Glyceraldehyde 3-phosphate in the cytosol. Deoxyribose-phosphate aldolase (EC 4.1.2.4), encoded by WP_066646747.1 or WP_066647239.1.
- Acetaldehyde + H2O + NAD+ → Acetate + 2 H+ + NADH in the cytosol. Aldehyde dehydrogenase (acetaldehyde, NAD) (EC 1.2.1.5), encoded by WP_066647163.1.
- 2-Deoxy-D-ribose 1-phosphate ⇌ 2-Deoxy-D-ribose 5-phosphate in the cytosol. Phosphopentomutase 2 (deoxyribose) (EC 5.4.2.7), no gene assigned.
- L-Fucose ⇌ L-fuculose in the cytosol. L-fucose isomerase (EC 5.3.1.3), encoded by WP_066645078.1.
- ATP + L-fuculose → ADP + L-Fuculose 1-phosphate + H+ in the cytosol. L-fuculokinase (EC 2.7.1.51), no gene assigned.
- H2O + Sucrose 6-phosphate → D-Fructose + D-Glucose 6-phosphate in the cytosol. Beta-fructofuranosidase (EC 3.2.1.26), encoded by WP_066648310.1.
- ATP + D-Fructose → ADP + D-Fructose 6-phosphate + H+ in the cytosol. Hexokinase (D-fructose:ATP) (EC 2.7.1.4), encoded by WP_066646113.1 or WP_066647364.1.
- D-Glucose 1-phosphate ⇌ D-Glucose 6-phosphate in the cytosol. Phosphoglucomutase (EC 5.4.2.5), encoded by WP_066644821.1 or WP_082903397.1 or WP_082903441.1.
- D-Glucose 6-phosphate + UDPglucose → H+ + Alpha,alpha'-Trehalose 6-phosphate + UDP in the cytosol. Alpha,alpha-trehalose-phosphate synthase (UDP-forming) (EC 2.4.1.15), no gene assigned.
- H2O + Alpha,alpha'-Trehalose 6-phosphate → Phosphate + Trehalose in the cytosol. Trehalose-phosphatase (EC 3.1.3.12), no gene assigned.
- Trehalose ⇌ Maltose in the cytosol. Maltose trehalose isomerase (EC 5.4.99.16), no gene assigned.
- Maltose + Maltotriose → D-Glucose + Maltotetraose in the cytosol. Amylomaltase (maltotriose) (EC 2.4.1.25), encoded by WP_066646910.1.
- Maltose + Maltotetraose → D-Glucose + Maltopentaose in the cytosol. Amylomaltase (maltotetraose) (EC 2.4.1.25), encoded by WP_066646910.1.
- Maltose + Maltopentaose → D-Glucose + Maltohexaose in the cytosol. Amylomaltase (maltopentaose) (EC 2.4.1.25), encoded by WP_066646910.1.
- Maltose + Maltohexaose → D-Glucose + Maltoheptaose in the cytosol. Amylomaltase (maltohexaose) (EC 2.4.1.25), encoded by WP_066646910.1.
- H2O + Maltoheptaose → D-Glucose + Maltohexaose in the cytosol. Maltodextrin glucosidase (maltoheptaose) (EC 3.2.1.20), encoded by WP_066646933.1.
- H2O + Maltohexaose → D-Glucose + Maltopentaose in the cytosol. Maltodextrin glucosidase (maltohexaose) (EC 3.2.1.20), encoded by WP_066646933.1.
- H2O + Maltopentaose → D-Glucose + Maltotetraose in the cytosol. Maltodextrin glucosidase (maltopentaose) (EC 3.2.1.74), encoded by WP_066646933.1.
- H2O + Maltotetraose → D-Glucose + Maltotriose in the cytosol. Maltodextrin glucosidase (maltotetraose), encoded by WP_066646933.1.
- H2O + Maltotriose → D-Glucose + Maltose in the cytosol. Maltodextrin glucosidase (maltotriose) (EC 3.2.1.20), encoded by WP_066646933.1.
- Maltopentaose + Phosphate ⇌ D-Glucose 1-phosphate + Maltotetraose in the cytosol. Maltodextrin phosphorylase (maltopentaose) (EC 2.4.1.1), encoded by WP_066645430.1.
- Maltohexaose + Phosphate ⇌ D-Glucose 1-phosphate + Maltopentaose in the cytosol. Maltodextrin phosphorylase (maltohexaose) (EC 2.4.1.1), encoded by WP_066645430.1.
- Maltoheptaose + Phosphate ⇌ D-Glucose 1-phosphate + Maltohexaose in the cytosol. Maltodextrin phosphorylase (maltoheptaose) (EC 2.4.1.1), encoded by WP_066645430.1.
- ATP + D-Fructose 1-phosphate → ADP + D-Fructose 1,6-bisphosphate + H+ in the cytosol. Fructose-1-phosphate kinase (EC 2.7.1.56), encoded by WP_066647807.1.
- Galactitol 1-phosphate + NAD+ ⇌ H+ + NADH + D-Tagatose 6-phosphate in the cytosol. Galactitol-1-phosphate dehydrogenase (EC 1.1.1.251, 1.1.1.), encoded by WP_066647202.1 or WP_082903399.1.
- ATP + D-Tagatose 6-phosphate → ADP + H+ + D-Tagatose 1,6-biphosphate in the cytosol. Phosphofructokinase (EC 2.7.1.56), encoded by WP_066644766.1 or WP_066648777.1.
- ATP + D-Mannose → ADP + H+ + D-Mannose 6-phosphate in the cytosol. Hexokinase (D-mannose:ATP) (EC 2.7.1.7), encoded by WP_066647364.1.
- D-Mannose 1-phosphate ⇌ D-Mannose 6-phosphate in the cytosol. Phosphomannomutase (EC 5.4.2.8), encoded by WP_066647405.1.
- H+ + Hydroxypyruvate + NADH → (R)-Glycerate + NAD+ in the cytosol. Hydroxypyruvate reductase (NADH) (EC 1.1.1.81), encoded by WP_066646191.1.
- Myo-Inositol + NADP+ ⇌ H+ + NADPH + 2-Inosose in the cytosol. Ketoinositol reductase, encoded by WP_066645109.1 or WP_066646739.1.
- H+ + (S)-Methylmalonyl-CoA → CO2 + Propanoyl-CoA in the cytosol. Methylmalonyl-CoA decarboxylase (EC 4.1.1.9), no gene assigned.
- 2-Oxobutanoate + CoA + Ferredoxin (oxidized form 4:2) ⇌ CO2 + H+ + Propanoyl-CoA + Ferredoxin (reduced form 4:2) in the cytosol. Pyruvate synthase, encoded by WP_066646513.1 and WP_066646521.1 and WP_066646531.1 and WP_066646534.1.
- 4-Methyl-2-oxopentanoate + CoA + Ferredoxin (oxidized form 4:2) ⇌ CO2 + H+ + Isovaleryl-CoA + Ferredoxin (reduced form 4:2) in the cytosol. 4-methyl-2-oxopentaoate dehydrogenase (ferredoxin), encoded by WP_066646513.1 and WP_066646521.1 and WP_066646531.1 and WP_066646534.1.
- 3-Methyl-2-oxobutanoate + CoA + Ferredoxin (oxidized form 4:2) ⇌ CO2 + H+ + Isobutyryl-CoA + Ferredoxin (reduced form 4:2) in the cytosol. 3-methyl-2-oxobutanoate dehydrogenase (ferredoxin), encoded by WP_066646513.1 and WP_066646521.1 and WP_066646531.1 and WP_066646534.1.
- (S)-3-Methyl-2-oxopentanoate + CoA + Ferredoxin (oxidized form 4:2) ⇌ CO2 + H+ + 2-Methylbutanoyl-CoA + Ferredoxin (reduced form 4:2) in the cytosol. 3-methyl-2-oxopentanoate dehydrogenase (ferredoxin), encoded by WP_066646513.1 and WP_066646521.1 and WP_066646531.1 and WP_066646534.1.
- Succinyl-CoA + 3-Methylbutanoic acid ⇌ Succinate + Isovaleryl-CoA in the cytosol. 3-oxoacid CoA-transferase (Succinyl-CoA: 3-methylbutanoate), encoded by WP_066648738.1.
- Propanoyl-CoA + Succinate → Propionate (n-C3:0) + Succinyl-CoA in the cytosol. Propanoyl-CoA: succinate CoA-transferase (EC 2.8.3.1), encoded by WP_066648727.1.
- ADP + Propanoyl phosphate ⇌ ATP + Propionate (n-C3:0) in the cytosol. Propionate kinase (EC 2.7.2.15), encoded by WP_066648247.1.
- Phosphate + Propanoyl-CoA → CoA + Propanoyl phosphate in the cytosol. Phosphate acetyltransferase (EC 2.3.1.8), encoded by WP_066648258.1.
- 2-Oxobutanoate + CoA → Formate + Propanoyl-CoA in the cytosol. 2-Oxobutanoate formate lyase (EC 2.3.1.54), encoded by (WP_066644390.1 and WP_066644525.1) or (WP_066645094.1 and WP_066646838.1) or (WP_082903361.1 and WP_082903378.1).
- ATP + CoA + Phenylacetic acid → AMP + Phenylacetyl-CoA + Diphosphate in the cytosol. Phenylacetate-CoA ligase (EC 6.2.1.30), encoded by WP_066646025.1 or WP_066650038.1.
- 2-Phosphoglycolate + H2O → Glycolate + Phosphate in the cytosol. Phosphoglycolate phosphatase (EC 3.1.3.18), encoded by WP_066645068.1 or WP_066646938.1 or WP_082903397.1.
- H2O + Sucrose → D-Fructose + D-Glucose in the cytosol. Sucrose hydrolyzing enzyme (EC 3.2.1.48), encoded by WP_066648310.1.
- UDPglucose ⇌ UDPgalactose in the cytosol. UDPglucose 4-epimerase (EC 5.1.3.2), encoded by WP_066649809.1 or WP_074025758.1.
- H2O + Uridine → D-Ribose + Uracil in the cytosol. Uridine hydrolase (EC 3.2.2.3), encoded by WP_066646699.1.
- D-Xylose ⇌ D-Xylulose in the cytosol. Xylose isomerase (EC 5.3.1.5), no gene assigned.
- ATP + D-Xylulose → ADP + H+ + D-Xylulose 5-phosphate in the cytosol. Xylulokinase (EC 2.7.1.17), encoded by WP_066645452.1 or WP_066647242.1 or WP_082903233.1.
- ATP + L-Xylulose → ADP + H+ + L-Xylulose 5-phosphate in the cytosol. L-xylulokinase (EC 2.7.1.53), no gene assigned.
- L-Xylulose 5-phosphate → L-Ribulose 5-phosphate in the cytosol. L-xylulose 5-phosphate 3-epimerase (EC 5.1.3.22), encoded by WP_066646100.1 or WP_066649410.1.